Transport, Vacuolar in Burkholderia pseudomallei K96243
Subsystem of KBase model GCF_000011545.1, a genome-scale metabolic model of Burkholderia pseudomallei K96243. It holds 3 reactions and 6 genes.
The model file names no subsystems; reactions are grouped by the subsystem or pathway that their identifiers have in BiGG, VMH, KEGG or MetaCyc, so a group may be only a fragment of its pathway.

- H2O [cytosol] => H2O [extracellular space]. H2Ot5, no gene assigned.
- L-Glutamate [extracellular space] + H+ [extracellular space] <=> L-Glutamate [cytosol] + H+ [cytosol]. GLUt2, encoded by BPSS0295.
- L-Lysine [cytosol] + H+ [extracellular space] <=> L-Lysine [extracellular space] + H+ [cytosol]. L-lysine transport out via proton antiport reversible, encoded by BPSL0541 and BPSS0029 and BPSS0050 and BPSS0875 and BPSS1802.

Genes: BPSS0295, BPSL0541, BPSS0029, BPSS0050, BPSS0875, BPSS1802